Streptomycin biosynthesis - Mycobacterium tuberculosis variant bovis BCG Korea 1168P
KEGG pathway mbk00521
Organism: Mycobacterium tuberculosis variant bovis BCG Korea 1168P (Prokaryotes > Bacteria > Actinomycetota > Mycobacterium)
Derived from the reference map by orthology, which does not show that the pathway is active here.
Class: Metabolism > Biosynthesis of other secondary metabolites

Streptomycin is an aminocyclitol-aminoglycoside antibiotic produced by Streptomyces griseus. Streptomycin consists of aminocyclitol (streptidine), 6-deoxyhexose (streptose), and N-methyl-L-glucosamine moieties, which are formed by independent biosynthetic pathways. All of the moieties are derived from D-glucose. The streptidine moiety is synthesized via myo-inositol, which is then oxidized at C-1 and transaminated to give scyllo-inosamine. After phosphorylation, the compound is transamidinated by arginine. The same procedure is repeated at the C-3 position. The streptose moiety is made from D-glucose via a dTDP-glucose pathway. The exact biosynthetic route for the N-methyl-L-glucosamine moiety is unknown, though the biosynthetic gene cluster have been proposed.

dTDP-L-Rha biosynthesis, Glc-1P => dTDP-L-Rha (module M00793, complete in this genome)
1) D-Glucose 1-phosphate => dTDP-glucose. dTTP + D-Glucose 1-phosphate <=> Diphosphate + dTDP-glucose (R02328, EC 2.7.7.24). Catalysed by glucose-1-phosphate thymidylyltransferase: K60_003540.
2) dTDP-glucose => dTDP-4-oxo-6-deoxy-D-glucose. dTDP-glucose <=> dTDP-4-oxo-6-deoxy-D-glucose + H2O (R06513, EC 4.2.1.46). Catalysed by dTDP-glucose 4,6-dehydratase: K60_036000, K60_039260.
3) dTDP-4-oxo-6-deoxy-D-glucose <=> dTDP-4-dehydro-beta-L-rhamnose (R06514, EC 5.1.3.13). Catalysed by dTDP-4-dehydrorhamnose 3,5-epimerase: K60_036010.
4) dTDP-4-dehydro-beta-L-rhamnose => dTDP-L-rhamnose. dTDP-L-rhamnose + NADP+ <=> dTDP-4-dehydro-beta-L-rhamnose + NADPH + H+ (R02777, EC 1.1.1.133). Catalysed by dTDP-4-dehydrorhamnose reductase: K60_033960.

Further reactions
- D-Glucose 1-phosphate <=> D-Glucose 6-phosphate (R08639, EC 5.4.2.2). Catalysed by phosphoglucomutase: K60_031840.
- D-Glucose 6-phosphate <=> 1D-myo-Inositol 3-phosphate (R07324, EC 5.5.1.4). Catalysed by myo-inositol-1-phosphate synthase: K60_000500.
- 1D-myo-Inositol 3-phosphate => myo-Inositol. 1D-myo-Inositol 3-phosphate + H2O <=> myo-Inositol + Orthophosphate (R01187, EC 3.1.3.25). Catalysed by myo-inositol-1(or 4)-monophosphatase: K60_016870, K60_027930.
- D-Glucose => D-Glucose 6-phosphate. ATP + D-Glucose <=> ADP + D-Glucose 6-phosphate (R00299, EC 2.7.1.2). Catalysed by glucokinase: K60_006920.

Compounds on the reference map, across all species
D-Glucose; D-Glucose 6-phosphate; D-Glucose 1-phosphate; myo-Inositol; Streptomycin; dTDP-4-dehydro-beta-L-rhamnose; 2,4,6/3,5-Pentahydroxycyclohexanone; dTDP-glucose; Streptidine 6-phosphate; Streptomycin 6-phosphate; 1-Amino-1-deoxy-scyllo-inositol; Dihydrostreptomycin 6-phosphate; 1-Amino-1-deoxy-scyllo-inositol 4-phosphate; 1-Guanidino-1-deoxy-scyllo-inositol 4-phosphate; 1D-1-Guanidino-3-amino-1,3-dideoxy-scyllo-inositol; dTDP-L-rhamnose; dTDP-L-dihydrostreptose; 1D-myo-Inositol 3-phosphate; 1-Guanidino-1-deoxy-scyllo-inositol; 1D-1-Guanidino-1-deoxy-3-dehydro-scyllo-inositol; O-(1->4)-alpha-L-Dihydrostreptosyl-streptidine 6-phosphate; NDP-N-methyl-L-glucosamine; N1-Amidinostreptamine 6-phosphate; dTDP-4-oxo-6-deoxy-D-glucose

Modules complete in this genome
- dTDP-L-Rha biosynthesis, Glc-1P => dTDP-L-Rha (M00793)

Drugs
- Streptomycin (INN)

Related pathways
- Polyketide sugar unit biosynthesis
